1,1,1-Trichloro-2,2-bis(4-chlorophenyl)ethane (DDT) degradation in Arabidopsis thaliana
Subsystem of Model Exported from COBRA Toolbox (sysbiolux/ISB705MetabolicNetworkModeling), a genome-scale metabolic model of Arabidopsis thaliana. It holds 4 reactions and 6 genes.

1. 2,3-biphosphoglycerate-independent phosphoglycerate mutase family protein / phosphoglyceromutase family protein, EC 4.1.1.-
   Bis(4'-chlorophenyl)acetate → Bis(4'-chlorophenyl)methane + CO2_c  (unknownCompartment3)
   Genes: AT4G09520

2. omega-3 fatty acid desaturase, chloroplast (FAD7) (FADD), EC 1.14.99.-
   1,1,1-Trichloro-2,2-bis(4-chlorophenyl)ethane + Oxygen_c → cis-2,3-Dihydrodiol 1,1,1-Trichloro-2,2-bis(4'-chlorophenyl)ethane  (unknownCompartment3)
   Genes: PDS3 [AT4G14210]

3. isoflavone reductase, putative, EC 1.3.1.-
   NAD+ + cis-2,3-Dihydrodiol 1,1,1-Trichloro-2,2-bis(4'-chlorophenyl)ethane → 2,3-Dihydroxy 1,1,1-Trichloro-2,2-bis(4'-chlorophenyl)ethane + H+_c + NADH  (unknownCompartment3)
   Genes: AT1G74470 or AT1G75280 or CER10 [AT3G55360] or PRR2 [AT4G13660]

4. isoflavone reductase, putative, EC 1.3.1.-
   NADP+ + cis-2,3-Dihydrodiol 1,1,1-Trichloro-2,2-bis(4'-chlorophenyl)ethane → 2,3-Dihydroxy 1,1,1-Trichloro-2,2-bis(4'-chlorophenyl)ethane + H+_c + NADPH  (unknownCompartment3)
   Genes: AT1G74470 or AT1G75280 or CER10 [AT3G55360] or PRR2 [AT4G13660]

Genes: AT4G09520, AT1G74470, AT1G75280, CER10, PRR2, PDS3